One subsystem of target_model_Cluster32_terpene_nrps (kaist-sbml/gem), a genome-scale metabolic model of an organism or community that the file does not name: 7 reactions and 6 genes.

1. S-aminomethyldihydrolipoylprotein:(6S)-tetrahydrofolate aminomethyltransferase (ammonia-forming)
   dihydrolipoylprotein + 5,10-Methylenetetrahydrofolate + Ammonium <-> S(8)-aminomethyldihydrolipoylprotein + 5,6,7,8-Tetrahydrofolate  (cytoplasm)
   Genes: SVEN_RS19510

2. aminoacetone:oxygen oxidoreductase(deaminating)
   methylglyoxal + Hydrogen peroxide + Ammonium <-> H2O + O2 + ammonioacetone  (cytoplasm)
   Genes: SVEN_RS29280

3. Ectoine hydro-lyase
   H2O + Ectoine <-> N(gamma)-Acetyldiaminobutyrate  (cytoplasm)
   Genes: SVEN_RS01085

4. acetyl-CoA:L-2,4-diaminobutanoate N4-acetyltransferase
   CoA + H+ + N(gamma)-Acetyldiaminobutyrate <-> Acetyl-CoA + L-2,4-diazaniumylbutyrate  (cytoplasm)
   Genes: SVEN_RS01075

5. rxn12191
   H+ + Betaine aldehyde + NADPH <-> Choline + NADP+  (cytoplasm)
   Genes: SVEN_RS09820

6. choline dehydrogenase
   H+ + NADH + Betaine aldehyde <-> NAD+ + Choline  (cytoplasm)
   Genes: SVEN_RS09820

7. glycine:oxygen oxidoreductase (deaminating);
   H2O + O2 + Glycine <-> Glyoxylate + Hydrogen peroxide + Ammonium  (cytoplasm)
   Genes: SVEN_RS35350

Genes: SVEN_RS19510, SVEN_RS29280, SVEN_RS01075, SVEN_RS01085, SVEN_RS09820, SVEN_RS35350

Subsystem: Glycine, serine and threonine metabolism